combined_model (LewisLabUCSD/celegans_reconciliation): amino sugar and nucleotide sugar metabolism
Organism: an organism or community that the file does not name
5 reactions and 2 genes.

- Beta-D-fructose + ATP → D-Fructose 6-phosphate + 2 H+ + ADP in the cytosol. Fructokinase (EC 2.7.1.4), encoded by F14B4.2. PMID 18383023. proteins: MONOMER909-4255
- Alpha-D-glucose 6-phosphate → D-Fructose 6-phosphate in the cytosol. RXN909_280_c (EC 5.3.1.9), encoded by gpi-1. proteins: MONOMER909-4038
- Beta-D-fructose + ATP → D-Fructose 6-phosphate + 2 H+ + ADP in the nucleus. Fructokinase (EC 2.7.1.4), encoded by F14B4.2. PMID 18383023. proteins: MONOMER909-4255
- Alpha-D-glucose 6-phosphate → D-Fructose 6-phosphate in the mitochondrion. RXN909_280_m (EC 5.3.1.9), encoded by gpi-1. proteins: MONOMER909-4038
- fructose-1-phosphate + ATP → D-Fructose 1,6-bisphosphate + 2 H+ + ADP in the cytosol. 1-phosphofructokinase (EC 2.7.1.56), no gene assigned.